# Dioxin degradation - Rhodococcus sp. D-6
KEGG pathway rhox00621
Organism: Rhodococcus sp. D-6 (Prokaryotes > Bacteria > Actinomycetota > Rhodococcus)
Genes are placed on KEGG's reference pathway by orthology. The organism may not use every step.
Class: Metabolism > Xenobiotics biodegradation and metabolism

Reactions
* 2-Hydroxy-2,4-pentadienoate => 4-Hydroxy-2-oxopentanoate. 2-Hydroxy-2,4-pentadienoate + H2O <=> 4-Hydroxy-2-oxopentanoate (R02601, EC 4.2.1.80). Catalysed by 2-keto-4-pentenoate hydratase: RBB84_17505, RBB84_20265.
* 4-Hydroxy-2-oxopentanoate => Pyruvate + Acetaldehyde. Acetaldehyde + Pyruvate <=> 4-Hydroxy-2-oxopentanoate (R00750, EC 4.1.3.39). Catalysed by 4-hydroxy 2-oxovalerate aldolase: dmpG (RBB84_17305), dmpG (RBB84_20255).
* Acetaldehyde => Acetyl-CoA. Acetaldehyde + CoA + NAD+ <=> Acetyl-CoA + NADH + H+ (R00228, EC 1.2.1.10). Catalysed by acetaldehyde dehydrogenase: RBB84_17300, RBB84_20260.
* 2-Hydroxymuconate <=> gamma-Oxalocrotonate (R03966, EC 5.3.2.6). Catalysed by 4-oxalocrotonate tautomerase: RBB84_09265, RBB84_17495.
* gamma-Oxalocrotonate => 2-Hydroxy-2,4-pentadienoate. gamma-Oxalocrotonate <=> 2-Hydroxy-2,4-pentadienoate + CO2 (R02602, EC 4.1.1.77). Catalysed by 2-oxo-3-hexenedioate decarboxylase: RBB84_17500.
